Transport, periplasmatic in Escherichia coli NE1487 (part 5 of 6)
Subsystem of AGORA2 Escherichia coli NE1487, a genome-scale metabolic model of Escherichia coli NE1487, version 2.01. It holds 1140 reactions.

reaction | equation | compartment | EC | gene rule | PMID
mannitol transport via PEP:Pyr PTS, periplasmatic | D-Mannitol [periplasm] + Phosphoenolpyruvate [cytosol] => D-Mannitol 1-phosphate [cytosol] + Pyruvate [cytosol] | several | - | - | -
3-(n-Morpholino)Propanesulfonic Acid diffusion extracellular to periplasm | 3-(n-Morpholino)Propanesulfonic Acid [extracellular space] <=> 3-(n-Morpholino)Propanesulfonic Acid [periplasm] | several | - | - | -
MOPS transport via ABC system, periplasmatic | ATP [cytosol] + Water [cytosol] + 3-(n-Morpholino)Propanesulfonic Acid [periplasm] => ADP [cytosol] + proton [cytosol] + 3-(n-Morpholino)Propanesulfonic Acid [cytosol] + hydrogenphosphate [cytosol] | several | - | - | -
Menaquinone 7 secretion, periplasmatic | Menaquinone 7 [cytosol] => Menaquinone 7 [periplasm] | several | - | - | -
Menaquinone 7 diffusion extracellular to periplasm | Menaquinone 7 [extracellular space] <=> Menaquinone 7 [periplasm] | several | - | - | -
Morphine 3-Glucuronide diffusion extracellular to periplasm | Morphine 3-Glucuronide [extracellular space] <=> Morphine 3-Glucuronide [periplasm] | several | - | - | -
Glucuronate transport in via proton symport Morphine 3-Glucuronide, periplasmatic | proton [periplasm] + Morphine 3-Glucuronide [periplasm] => proton [cytosol] + Morphine 3-Glucuronide [cytosol] | several | - | - | -
Morphine 6-Glucuronide diffusion extracellular to periplasm | Morphine 6-Glucuronide [extracellular space] <=> Morphine 6-Glucuronide [periplasm] | several | - | - | -
Glucuronate transport in via proton symport Morphine 6-Glucuronide, periplasmatic | proton [periplasm] + Morphine 6-Glucuronide [periplasm] => proton [cytosol] + Morphine 6-Glucuronide [cytosol] | several | - | - | -
beta-glucuronidase reaction product export Morphine, periplasmatic | Morphine [cytosol] => Morphine [periplasm] | several | - | - | -
Morphine diffusion extracellular to periplasm | Morphine [extracellular space] <=> Morphine [periplasm] | several | - | - | -
methanesulfonate diffusion extracellular to periplasm | methanesulfonate [extracellular space] <=> methanesulfonate [periplasm] | several | - | - | -
methanesulfonate transport via ABC system (periplasm), periplasmatic | ATP [cytosol] + Water [cytosol] + methanesulfonate [periplasm] => ADP [cytosol] + proton [cytosol] + methanesulfonate [cytosol] + hydrogenphosphate [cytosol] | several | - | - | -
Transport of Thf, Extracellular , periplasmatic | 5-Methyltetrahydrofolate [cytosol] => 5-Methyltetrahydrofolate [periplasm] | several | - | - | -
Metronidazole Beta-D-Glucuronide diffusion extracellular to periplasm | Metronidazole Beta-D-Glucuronide [extracellular space] <=> Metronidazole Beta-D-Glucuronide [periplasm] | several | - | - | -
Glucuronate transport in via proton symport Metronidazole Beta-D-Glucuronide, periplasmatic | proton [periplasm] + Metronidazole Beta-D-Glucuronide [periplasm] => proton [cytosol] + Metronidazole Beta-D-Glucuronide [cytosol] | several | - | - | -
beta-glucuronidase reaction product export Metronidazole, periplasmatic | Metronidazole [cytosol] => Metronidazole [periplasm] | several | - | - | -
Metronidazole diffusion extracellular to periplasm | Metronidazole [extracellular space] <=> Metronidazole [periplasm] | several | - | - | -
Sodium diffusion extracellular to periplasm | Sodium [extracellular space] <=> Sodium [periplasm] | several | - | - | -
Nicotinic acid transport by proton symport reversible, periplasmatic | proton [cytosol] + Nicotinate [cytosol] <=> proton [periplasm] + Nicotinate [periplasm] | several | - | - | -
Nicotinate diffusion extracellular to periplasm | Nicotinate [extracellular space] <=> Nicotinate [periplasm] | several | - | - | -
Sodium Proton Antiporter (H:Na Is 1:1), periplasmatic | proton [periplasm] + Sodium [cytosol] <=> proton [cytosol] + Sodium [periplasm] | several | - | - | -
Nicotinamide transport by proton symport reversible, periplasmatic | proton [cytosol] + Nicotinamide [cytosol] <=> proton [periplasm] + Nicotinamide [periplasm] | several | - | - | -
Nicotinamide diffusion extracellular to periplasm | Nicotinamide [extracellular space] <=> Nicotinamide [periplasm] | several | - | - | -
Nitrosochloramphenicol diffusion extracellular to periplasm | Nitrosochloramphenicol [extracellular space] <=> Nitrosochloramphenicol [periplasm] | several | - | - | -
Transport of Ammonium ion, periplasmatic | Ammonium [periplasm] <=> Ammonium [cytosol] | several | - | - | -
Ammonium diffusion extracellular to periplasm | Ammonium [extracellular space] <=> Ammonium [periplasm] | several | - | - | -
NMN diffusion extracellular to periplasm | NMN [extracellular space] <=> NMN [periplasm] | several | - | - | -
NMN permease, periplasmatic | NMN [periplasm] => NMN [cytosol] | several | - | - | -
Nitrite diffusion extracellular to periplasm | Nitrite [extracellular space] <=> Nitrite [periplasm] | several | - | - | -
nitrite transport in via proton symport, irreversible, periplasmatic | proton [periplasm] + Nitrite [periplasm] => proton [cytosol] + Nitrite [cytosol] | several | - | - | -
nitrate transport in via nitrite antiport, periplasmatic | Nitrite [cytosol] + Nitrate [periplasm] => Nitrite [periplasm] + Nitrate [cytosol] | several | - | - | -
Nitrate diffusion extracellular to periplasm | Nitrate [extracellular space] <=> Nitrate [periplasm] | several | - | - | -
nitrate transport via ABC system, periplasmatic | ATP [cytosol] + Water [cytosol] + Nitrate [periplasm] => ADP [cytosol] + proton [cytosol] + Nitrate [cytosol] + hydrogenphosphate [cytosol] | several | 3.6.3.26 | - | -
nitrate transport in via proton symport, periplasmatic | proton [periplasm] + Nitrate [periplasm] => proton [cytosol] + Nitrate [cytosol] | several | - | - | -
Nisoldipine (M5) Glucuronide diffusion extracellular to periplasm | Nisoldipine (M5) Glucuronide [extracellular space] <=> Nisoldipine (M5) Glucuronide [periplasm] | several | - | - | -
Glucuronate transport in via proton symport Nisoldipine (M5) Glucuronide, periplasmatic | proton [periplasm] + Nisoldipine (M5) Glucuronide [periplasm] => proton [cytosol] + Nisoldipine (M5) Glucuronide [cytosol] | several | - | - | -
beta-glucuronidase reaction product export Nisoldipine (M5), periplasmatic | Nisoldipine (M5) [cytosol] => Nisoldipine (M5) [periplasm] | several | - | - | -
Nisoldipine (M5) diffusion extracellular to periplasm | Nisoldipine (M5) [extracellular space] <=> Nisoldipine (M5) [periplasm] | several | - | - | -
Norverapamil Glucuronide diffusion extracellular to periplasm | Norverapamil Glucuronide [extracellular space] <=> Norverapamil Glucuronide [periplasm] | several | - | - | -
Glucuronate transport in via proton symport Norverapamil Glucuronide, periplasmatic | proton [periplasm] + Norverapamil Glucuronide [periplasm] => proton [cytosol] + Norverapamil Glucuronide [cytosol] | several | - | - | -
Norverapamil diffusion extracellular to periplasm | Norverapamil [extracellular space] <=> Norverapamil [periplasm] | several | - | - | -
Nitrazepam, Benzalin, Neozepam diffusion extracellular to periplasm | Nitrazepam, Benzalin, Neozepam [extracellular space] <=> Nitrazepam, Benzalin, Neozepam [periplasm] | several | - | - | -
N-Hydroxylated Phenacetin Glucuronide diffusion extracellular to periplasm | N-Hydroxylated Phenacetin Glucuronide [extracellular space] <=> N-Hydroxylated Phenacetin Glucuronide [periplasm] | several | - | - | -
Glucuronate transport in via proton symport N-Hydroxylated Phenacetin Glucuronide, periplasmatic | N-Hydroxylated Phenacetin Glucuronide [periplasm] + proton [periplasm] => N-Hydroxylated Phenacetin Glucuronide [cytosol] + proton [cytosol] | several | - | - | -
beta-glucuronidase reaction product export N-Hydroxylated Phenacetin, periplasmatic | N-Hydroxylated Phenacetin [cytosol] => N-Hydroxylated Phenacetin [periplasm] | several | - | - | -
N-Hydroxylated Phenacetin diffusion extracellular to periplasm | N-Hydroxylated Phenacetin [extracellular space] <=> N-Hydroxylated Phenacetin [periplasm] | several | - | - | -
O2 transport in via diffusion, periplasmatic | O2 [periplasm] => O2 [cytosol] | several | - | - | -
O2 diffusion extracellular to periplasm | O2 [extracellular space] <=> O2 [periplasm] | several | - | - | -
octadecanoate (n-C18:0) diffusion extracellular to periplasm | octadecanoate (n-C18:0) [extracellular space] <=> octadecanoate (n-C18:0) [periplasm] | several | - | - | -
Octadecanoate transport via proton symport, periplasmatic | proton [periplasm] + octadecanoate (n-C18:0) [periplasm] => proton [cytosol] + octadecanoate (n-C18:0) [cytosol] | several | - | - | -
O-Desmethylepigalantamine Glucuronide diffusion extracellular to periplasm | O-Desmethylepigalantamine Glucuronide [extracellular space] <=> O-Desmethylepigalantamine Glucuronide [periplasm] | several | - | - | -
Glucuronate transport in via proton symport O-Desmethylepigalantamine Glucuronide, periplasmatic | proton [periplasm] + O-Desmethylepigalantamine Glucuronide [periplasm] => proton [cytosol] + O-Desmethylepigalantamine Glucuronide [cytosol] | several | - | - | -
beta-glucuronidase reaction product export O-Desmethylepigalantamine, periplasmatic | O-Desmethylepigalantamine [cytosol] => O-Desmethylepigalantamine [periplasm] | several | - | - | -
O-Desmethylepigalantamine diffusion extracellular to periplasm | O-Desmethylepigalantamine [extracellular space] <=> O-Desmethylepigalantamine [periplasm] | several | - | - | -
O-Desmethylgalantamine Glucuronide diffusion extracellular to periplasm | O-Desmethylgalantamine Glucuronide [extracellular space] <=> O-Desmethylgalantamine Glucuronide [periplasm] | several | - | - | -
Glucuronate transport in via proton symport O-Desmethylgalantamine Glucuronide, periplasmatic | proton [periplasm] + O-Desmethylgalantamine Glucuronide [periplasm] => proton [cytosol] + O-Desmethylgalantamine Glucuronide [cytosol] | several | - | - | -
beta-glucuronidase reaction product export O-Desmethylgalantamine, periplasmatic | O-Desmethylgalantamine [cytosol] => O-Desmethylgalantamine [periplasm] | several | - | - | -
O-Desmethylgalantamine diffusion extracellular to periplasm | O-Desmethylgalantamine [extracellular space] <=> O-Desmethylgalantamine [periplasm] | several | - | - | -
Etravarine Monohydroxylated Glucuronide (M7) diffusion extracellular to periplasm | Etravarine Monohydroxylated Glucuronide (M7) [extracellular space] <=> Etravarine Monohydroxylated Glucuronide (M7) [periplasm] | several | - | - | -
Glucuronate transport in via proton symport Etravarine Monohydroxylated Glucuronide (M7), periplasmatic | proton [periplasm] + Etravarine Monohydroxylated Glucuronide (M7) [periplasm] => proton [cytosol] + Etravarine Monohydroxylated Glucuronide (M7) [cytosol] | several | - | - | -
beta-glucuronidase reaction product export Etravarine Monohydroxylated (M1  M2  M3), periplasmatic | Etravarine Monohydroxylated (M1, M2, M3) [cytosol] => Etravarine Monohydroxylated (M1, M2, M3) [periplasm] | several | - | - | -
Etravarine Monohydroxylated (M1, M2, M3) diffusion extracellular to periplasm | Etravarine Monohydroxylated (M1, M2, M3) [extracellular space] <=> Etravarine Monohydroxylated (M1, M2, M3) [periplasm] | several | - | - | -
Phenobarbital O-Glucuronide diffusion extracellular to periplasm | Phenobarbital O-Glucuronide [extracellular space] <=> Phenobarbital O-Glucuronide [periplasm] | several | - | - | -
Glucuronate transport in via proton symport Phenobarbital O-Glucuronide, periplasmatic | proton [periplasm] + Phenobarbital O-Glucuronide [periplasm] => proton [cytosol] + Phenobarbital O-Glucuronide [cytosol] | several | - | - | -
beta-glucuronidase reaction product export P-Hydroxyphenobarbital, periplasmatic | P-Hydroxyphenobarbital [cytosol] => P-Hydroxyphenobarbital [periplasm] | several | - | - | -
P-Hydroxyphenobarbital diffusion extracellular to periplasm | P-Hydroxyphenobarbital [extracellular space] <=> P-Hydroxyphenobarbital [periplasm] | several | - | - | -
Oxalate secretion by diffusion, periplasmatic | oxalate(2-) [cytosol] => oxalate(2-) [periplasm] | several | - | - | -
oxalate(2-) diffusion extracellular to periplasm | oxalate(2-) [extracellular space] <=> oxalate(2-) [periplasm] | several | - | - | -
phenylacetate diffusion extracellular to periplasm | phenylacetate [extracellular space] <=> phenylacetate [periplasm] | several | - | - | -
phenylacetate transport in via proton symporter, periplasmatic | proton [periplasm] + phenylacetate [periplasm] <=> proton [cytosol] + phenylacetate [cytosol] | several | - | - | -
Lead diffusion extracellular to periplasm | Lead [extracellular space] <=> Lead [periplasm] | several | - | - | -
Lead (Pb+2) ABC transporter, periplasmatic | ATP [cytosol] + Water [cytosol] + Lead [cytosol] => ADP [cytosol] + proton [cytosol] + Lead [periplasm] + hydrogenphosphate [cytosol] | several | - | - | -
p-Cresol diffusion extracellular to periplasm | p-Cresol [extracellular space] <=> p-Cresol [periplasm] | several | - | - | -
p-cresol transport via proton symport, periplasmatic | proton [periplasm] + p-Cresol [periplasm] <=> proton [cytosol] + p-Cresol [cytosol] | several | - | - | -
Protoheme diffusion extracellular to periplasm | Protoheme [extracellular space] <=> Protoheme [periplasm] | several | - | - | -
Heme transport via ABC system, periplasmatic | ATP [cytosol] + Water [cytosol] + Protoheme [periplasm] => ADP [cytosol] + proton [cytosol] + Protoheme [cytosol] + hydrogenphosphate [cytosol] | several | - | - | -
L-phenylalanine diffusion extracellular to periplasm | L-phenylalanine [extracellular space] <=> L-phenylalanine [periplasm] | several | - | - | -
L-phenylalanine transport via proton symport, periplasmatic | proton [periplasm] + L-phenylalanine [periplasm] => proton [cytosol] + L-phenylalanine [cytosol] | several | - | - | -
Transport of L-Phenylalanine  via Diffusion, periplasmatic | L-phenylalanine [periplasm] <=> L-phenylalanine [cytosol] | several | - | - | -
3-(3-Hydroxyphenyl)Propionate Glucuronide diffusion extracellular to periplasm | 3-(3-Hydroxyphenyl)Propionate Glucuronide [extracellular space] <=> 3-(3-Hydroxyphenyl)Propionate Glucuronide [periplasm] | several | - | - | -
Glucuronate transport in via proton symport 3-(3-Hydroxyphenyl)Propionate Glucuronide, periplasmatic | proton [periplasm] + 3-(3-Hydroxyphenyl)Propionate Glucuronide [periplasm] => proton [cytosol] + 3-(3-Hydroxyphenyl)Propionate Glucuronide [cytosol] | several | - | - | -
beta-glucuronidase reaction product export 3-(3-hydroxyphenyl)propionate, periplasmatic | p-hydroxyphenylpropionic acid [cytosol] => p-hydroxyphenylpropionic acid [periplasm] | several | - | - | -
p-hydroxyphenylpropionic acid diffusion extracellular to periplasm | p-hydroxyphenylpropionic acid [extracellular space] <=> p-hydroxyphenylpropionic acid [periplasm] | several | - | - | -
Phenacetin Glucuronide diffusion extracellular to periplasm | Phenacetin Glucuronide [extracellular space] <=> Phenacetin Glucuronide [periplasm] | several | - | - | -
Glucuronate transport in via proton symport Phenacetin Glucuronide, periplasmatic | proton [periplasm] + Phenacetin Glucuronide [periplasm] => proton [cytosol] + Phenacetin Glucuronide [cytosol] | several | - | - | -
Pimelate diffusion extracellular to periplasm | Pimelate [extracellular space] <=> Pimelate [periplasm] | several | - | - | -
pimelate transport via diffusion, reversible, periplasmatic | Pimelate [periplasm] <=> Pimelate [cytosol] | several | - | - | -
phosphate transport via ABC system, periplasmatic | ATP [cytosol] + Water [cytosol] + hydrogenphosphate [periplasm] => ADP [cytosol] + proton [cytosol] + 2 hydrogenphosphate [cytosol] | several | - | - | -
PIt6b irreversible, periplasmatic | proton [periplasm] + hydrogenphosphate [periplasm] => proton [cytosol] + hydrogenphosphate [cytosol] | several | - | - | -
PIt7ir, periplasmatic | 3 Sodium [periplasm] + hydrogenphosphate [periplasm] => 3 Sodium [cytosol] + hydrogenphosphate [cytosol] | several | - | - | -
hydrogenphosphate diffusion extracellular to periplasm | hydrogenphosphate [extracellular space] <=> hydrogenphosphate [periplasm] | several | - | - | -
(R)-Pantothenate diffusion extracellular to periplasm | (R)-Pantothenate [extracellular space] <=> (R)-Pantothenate [periplasm] | several | - | - | -
Pantothenate sodium symporter, periplasmatic | Sodium [periplasm] + (R)-Pantothenate [periplasm] => Sodium [cytosol] + (R)-Pantothenate [cytosol] | several | - | - | -
Propionate transport via proton symport reversible, periplasmatic | proton [cytosol] + Propionate [cytosol] <=> proton [periplasm] + Propionate [periplasm] | several | - | - | -
propionate diffusion extracellular to periplasm | Propionate [extracellular space] <=> Propionate [periplasm] | several | - | - | -
Diphosphate exporter, periplasmatic | Diphosphate [cytosol] => Diphosphate [periplasm] | several | - | - | -
Diphosphate diffusion extracellular to periplasm | Diphosphate [extracellular space] <=> Diphosphate [periplasm] | several | - | - | -
Phenylpropanoate diffusion extracellular to periplasm | Phenylpropanoate [extracellular space] <=> Phenylpropanoate [periplasm] | several | - | - | -
3-phenylpropionate transport via proton symport, reversible, periplasmatic | proton [periplasm] + Phenylpropanoate [periplasm] <=> proton [cytosol] + Phenylpropanoate [cytosol] | several | - | - | -
Probenecid Acyl Beta-D-Glucuronide diffusion extracellular to periplasm | Probenecid Acyl Beta-D-Glucuronide [extracellular space] <=> Probenecid Acyl Beta-D-Glucuronide [periplasm] | several | - | - | -
Glucuronate transport in via proton symport Probenecid Acyl Beta-D-Glucuronide, periplasmatic | proton [periplasm] + Probenecid Acyl Beta-D-Glucuronide [periplasm] => proton [cytosol] + Probenecid Acyl Beta-D-Glucuronide [cytosol] | several | - | - | -
beta-glucuronidase reaction product export Probenecid, periplasmatic | Probenecid [cytosol] => Probenecid [periplasm] | several | - | - | -
Probenecid diffusion extracellular to periplasm | Probenecid [extracellular space] <=> Probenecid [periplasm] | several | - | - | -
Prontosil Glucuronide diffusion extracellular to periplasm | Prontosil Glucuronide [extracellular space] <=> Prontosil Glucuronide [periplasm] | several | - | - | -
Glucuronate transport in via proton symport Prontosil Glucuronide, periplasmatic | proton [periplasm] + Prontosil Glucuronide [periplasm] => proton [cytosol] + Prontosil Glucuronide [cytosol] | several | - | - | -
beta-glucuronidase reaction product export Prontosil, periplasmatic | Prontosil [cytosol] => Prontosil [periplasm] | several | - | - | -
Prontosil diffusion extracellular to periplasm | Prontosil [extracellular space] <=> Prontosil [periplasm] | several | - | - | -
Propranolol Glucuronide diffusion extracellular to periplasm | Propranolol Glucuronide [extracellular space] <=> Propranolol Glucuronide [periplasm] | several | - | - | -
Glucuronate transport in via proton symport Propranolol Glucuronide, periplasmatic | proton [periplasm] + Propranolol Glucuronide [periplasm] => proton [cytosol] + Propranolol Glucuronide [cytosol] | several | - | - | -
beta-glucuronidase reaction product export Propranolol, periplasmatic | Propranolol [cytosol] => Propranolol [periplasm] | several | - | - | -
Propranolol diffusion extracellular to periplasm | Propranolol [extracellular space] <=> Propranolol [periplasm] | several | - | - | -
L-proline diffusion extracellular to periplasm | L-proline [extracellular space] <=> L-proline [periplasm] | several | - | - | -
Transport of Proline via Pat4, periplasmatic | L-proline [periplasm] <=> L-proline [cytosol] | several | - | - | -
L-proline transport via ABC system, periplasmatic | ATP [cytosol] + Water [cytosol] + L-proline [periplasm] => ADP [cytosol] + proton [cytosol] + hydrogenphosphate [cytosol] + L-proline [cytosol] | several | - | - | -
L proline transport in via proton symport, periplasmatic | proton [periplasm] + L-proline [periplasm] => proton [cytosol] + L-proline [cytosol] | several | - | - | -
Na+/Proline-L Symporter, periplasmatic | Sodium [periplasm] + L-proline [periplasm] => Sodium [cytosol] + L-proline [cytosol] | several | - | - | -
Paroxetine Mii Glucuronide diffusion extracellular to periplasm | Paroxetine Mii Glucuronide [extracellular space] <=> Paroxetine Mii Glucuronide [periplasm] | several | - | - | -
Glucuronate transport in via proton symport Paroxetine Mii Glucuronide, periplasmatic | proton [periplasm] + Paroxetine Mii Glucuronide [periplasm] => proton [cytosol] + Paroxetine Mii Glucuronide [cytosol] | several | - | - | -
beta-glucuronidase reaction product export Paroxetine Mii, periplasmatic | Paroxetine Mii [cytosol] => Paroxetine Mii [periplasm] | several | - | - | -
Paroxetine Mii diffusion extracellular to periplasm | Paroxetine Mii [extracellular space] <=> Paroxetine Mii [periplasm] | several | - | - | -
Paroxetine Mi Glucuronide diffusion extracellular to periplasm | Paroxetine Mi Glucuronide [extracellular space] <=> Paroxetine Mi Glucuronide [periplasm] | several | - | - | -
Glucuronate transport in via proton symport Paroxetine Mi Glucuronide, periplasmatic | proton [periplasm] + Paroxetine Mi Glucuronide [periplasm] => proton [cytosol] + Paroxetine Mi Glucuronide [cytosol] | several | - | - | -
beta-glucuronidase reaction product export Paroxetine Mi, periplasmatic | Paroxetine Mi [cytosol] => Paroxetine Mi [periplasm] | several | - | - | -
Paroxetine Mi diffusion extracellular to periplasm | Paroxetine Mi [extracellular space] <=> Paroxetine Mi [periplasm] | several | - | - | -
pitavastatin-glucuronide diffusion extracellular to periplasm | pitavastatin-glucuronide [extracellular space] <=> pitavastatin-glucuronide [periplasm] | several | - | - | -
Glucuronate transport in via proton symport pitavastatin-glucuronide, periplasmatic | proton [periplasm] + pitavastatin-glucuronide [periplasm] => proton [cytosol] + pitavastatin-glucuronide [cytosol] | several | - | - | -
beta-glucuronidase reaction product export pitavastatin, periplasmatic | pitavastatin [cytosol] => pitavastatin [periplasm] | several | - | - | -
pitavastatin diffusion extracellular to periplasm | pitavastatin [extracellular space] <=> pitavastatin [periplasm] | several | - | - | -
pravastatin glucuronide diffusion extracellular to periplasm | pravastatin glucuronide [extracellular space] <=> pravastatin glucuronide [periplasm] | several | - | - | -
Glucuronate transport in via proton symport pravastatin glucuronide, periplasmatic | proton [periplasm] + pravastatin glucuronide [periplasm] => proton [cytosol] + pravastatin glucuronide [cytosol] | several | - | - | -
beta-glucuronidase reaction product export pravastatin, periplasmatic | pravastatin [cytosol] => pravastatin [periplasm] | several | - | - | -
pravastatin diffusion extracellular to periplasm | pravastatin [extracellular space] <=> pravastatin [periplasm] | several | - | - | -
Pyridoxamine diffusion extracellular to periplasm | Pyridoxamine [extracellular space] <=> Pyridoxamine [periplasm] | several | - | - | -
Pyridoxamine transport via ECF transporter, periplasmatic | ATP [cytosol] + Water [cytosol] + Pyridoxamine [periplasm] => ADP [cytosol] + proton [cytosol] + hydrogenphosphate [cytosol] + Pyridoxamine [cytosol] | several | - | - | -
Pyridoxine diffusion extracellular to periplasm | Pyridoxine [extracellular space] <=> Pyridoxine [periplasm] | several | - | - | -
Pyridoxine transport via ECF transporter, periplasmatic | ATP [cytosol] + Water [cytosol] + Pyridoxine [periplasm] => ADP [cytosol] + proton [cytosol] + hydrogenphosphate [cytosol] + Pyridoxine [cytosol] | several | - | - | -
Pyridoxal diffusion extracellular to periplasm | Pyridoxal [extracellular space] <=> Pyridoxal [periplasm] | several | - | - | -
Pyridoxal transport via ECF transporter, periplasmatic | ATP [cytosol] + Water [cytosol] + Pyridoxal [periplasm] => ADP [cytosol] + proton [cytosol] + hydrogenphosphate [cytosol] + Pyridoxal [cytosol] | several | - | - | -
Lactam N-Glucuronide Of R406 diffusion extracellular to periplasm | Lactam N-Glucuronide Of R406 [extracellular space] <=> Lactam N-Glucuronide Of R406 [periplasm] | several | - | - | -
Glucuronate transport in via proton symport Lactam N-Glucuronide Of R406, periplasmatic | proton [periplasm] + Lactam N-Glucuronide Of R406 [periplasm] => proton [cytosol] + Lactam N-Glucuronide Of R406 [cytosol] | several | - | - | -
beta-glucuronidase reaction product export R406, periplasmatic | R406 [cytosol] => R406 [periplasm] | several | - | - | -
R406 diffusion extracellular to periplasm | R406 [extracellular space] <=> R406 [periplasm] | several | - | - | -
Glucuronide R529 diffusion extracellular to periplasm | Glucuronide R529 [extracellular space] <=> Glucuronide R529 [periplasm] | several | - | - | -
Glucuronate transport in via proton symport Glucuronide R529, periplasmatic | proton [periplasm] + Glucuronide R529 [periplasm] => proton [cytosol] + Glucuronide R529 [cytosol] | several | - | - | -
beta-glucuronidase reaction product export R529, periplasmatic | R529 [cytosol] => R529 [periplasm] | several | - | - | -
R529 diffusion extracellular to periplasm | R529 [extracellular space] <=> R529 [periplasm] | several | - | - | -
R788 (Fostamatinib) diffusion extracellular to periplasm | R788 (Fostamatinib) [extracellular space] <=> R788 (Fostamatinib) [periplasm] | several | - | - | -
regorafenib-N-?î?Ö-glucuronide diffusion extracellular to periplasm | regorafenib-N-ß-glucuronide [extracellular space] <=> regorafenib-N-ß-glucuronide [periplasm] | several | - | - | -
Glucuronate transport in via proton symport regorafenib-glucuronide, periplasmatic | proton [periplasm] + regorafenib-N-ß-glucuronide [periplasm] => proton [cytosol] + regorafenib-N-ß-glucuronide [cytosol] | several | - | - | -
beta-glucuronidase reaction product export regorafenib, periplasmatic | Regorafenib [cytosol] => Regorafenib [periplasm] | several | - | - | -
Regorafenib diffusion extracellular to periplasm | Regorafenib [extracellular space] <=> Regorafenib [periplasm] | several | - | - | -
Repaglinide Acyl-Beta-D-Glucuronide diffusion extracellular to periplasm | Repaglinide Acyl-Beta-D-Glucuronide [extracellular space] <=> Repaglinide Acyl-Beta-D-Glucuronide [periplasm] | several | - | - | -
Glucuronate transport in via proton symport Repaglinide Acyl-Beta-D-Glucuronide, periplasmatic | proton [periplasm] + Repaglinide Acyl-Beta-D-Glucuronide [periplasm] => proton [cytosol] + Repaglinide Acyl-Beta-D-Glucuronide [cytosol] | several | - | - | -
beta-glucuronidase reaction product export Repaglinide, periplasmatic | Repaglinide [cytosol] => Repaglinide [periplasm] | several | - | - | -
Repaglinide diffusion extracellular to periplasm | Repaglinide [extracellular space] <=> Repaglinide [periplasm] | several | - | - | -
Riboflavin diffusion extracellular to periplasm | Riboflavin [extracellular space] <=> Riboflavin [periplasm] | several | - | - | -
riboflavin transport in via proton symport reversible, periplasmatic | proton [periplasm] + Riboflavin [periplasm] <=> proton [cytosol] + Riboflavin [cytosol] | several | - | - | -
D-ribose diffusion extracellular to periplasm | D-ribose [extracellular space] <=> D-ribose [periplasm] | several | - | - | -
D-ribose transport via ABC system, periplasmatic | ATP [cytosol] + Water [cytosol] + D-ribose [periplasm] => ADP [cytosol] + proton [cytosol] + hydrogenphosphate [cytosol] + D-ribose [cytosol] | several | 3.6.3.17 | - | -
D-ribose transport out via ABC system, periplasmatic | ATP [cytosol] + Water [cytosol] + D-ribose [cytosol] => ADP [cytosol] + proton [cytosol] + hydrogenphosphate [cytosol] + D-ribose [periplasm] | several | - | - | -
SKF 104557 Carbamyl Glucuronide diffusion extracellular to periplasm | SKF 104557 Carbamyl Glucuronide [extracellular space] <=> SKF 104557 Carbamyl Glucuronide [periplasm] | several | - | - | -
Glucuronate transport in via proton symport SKF 104557 Carbamyl Glucuronide, periplasmatic | proton [periplasm] + SKF 104557 Carbamyl Glucuronide [periplasm] => proton [cytosol] + SKF 104557 Carbamyl Glucuronide [cytosol] | several | - | - | -
beta-glucuronidase reaction product export SKF 104557  (N-Despropyl Ropinirole), periplasmatic | SKF 104557 (N-Despropyl Ropinirole) [cytosol] => SKF 104557 (N-Despropyl Ropinirole) [periplasm] | several | - | - | -
SKF 104557  (N-Despropyl Ropinirole) diffusion extracellular to periplasm | SKF 104557 (N-Despropyl Ropinirole) [extracellular space] <=> SKF 104557 (N-Despropyl Ropinirole) [periplasm] | several | - | - | -
SKF 96990 Glucuronide diffusion extracellular to periplasm | SKF 96990 Glucuronide [extracellular space] <=> SKF 96990 Glucuronide [periplasm] | several | - | - | -
Glucuronate transport in via proton symport SKF 96990 Glucuronide, periplasmatic | proton [periplasm] + SKF 96990 Glucuronide [periplasm] => proton [cytosol] + SKF 96990 Glucuronide [cytosol] | several | - | - | -
beta-glucuronidase reaction product export SKF 96990, periplasmatic | SKF 96990 [cytosol] => SKF 96990 [periplasm] | several | - | - | -
SKF 96990 diffusion extracellular to periplasm | SKF 96990 [extracellular space] <=> SKF 96990 [periplasm] | several | - | - | -
SKF 89124 Glucuronide diffusion extracellular to periplasm | SKF 89124 Glucuronide [extracellular space] <=> SKF 89124 Glucuronide [periplasm] | several | - | - | -
Glucuronate transport in via proton symport SKF 89124 Glucuronide, periplasmatic | proton [periplasm] + SKF 89124 Glucuronide [periplasm] => proton [cytosol] + SKF 89124 Glucuronide [cytosol] | several | - | - | -
beta-glucuronidase reaction product export Hydroxy Ropinirole, periplasmatic | Hydroxy Ropinirole [cytosol] => Hydroxy Ropinirole [periplasm] | several | - | - | -
Hydroxy Ropinirole diffusion extracellular to periplasm | Hydroxy Ropinirole [extracellular space] <=> Hydroxy Ropinirole [periplasm] | several | - | - | -
rosuvastatin-glucuronide diffusion extracellular to periplasm | rosuvastatin-glucuronide [extracellular space] <=> rosuvastatin-glucuronide [periplasm] | several | - | - | -
Glucuronate transport in via proton symport rosuvastatin-glucuronide, periplasmatic | proton [periplasm] + rosuvastatin-glucuronide [periplasm] => proton [cytosol] + rosuvastatin-glucuronide [cytosol] | several | - | - | -
beta-glucuronidase reaction product export rosuvastatin, periplasmatic | rosuvastatin [cytosol] => rosuvastatin [periplasm] | several | - | - | -
rosuvastatin diffusion extracellular to periplasm | rosuvastatin [extracellular space] <=> rosuvastatin [periplasm] | several | - | - | -
R-6-Hydroxywarfarin Glucuronate diffusion extracellular to periplasm | R-6-Hydroxywarfarin Glucuronate [extracellular space] <=> R-6-Hydroxywarfarin Glucuronate [periplasm] | several | - | - | -
Glucuronate transport in via proton symport R-6-Hydroxywarfarin Glucuronate, periplasmatic | R-6-Hydroxywarfarin Glucuronate [periplasm] + proton [periplasm] => R-6-Hydroxywarfarin Glucuronate [cytosol] + proton [cytosol] | several | - | - | -
beta-glucuronidase reaction product export R-6-Hydroxywarfarin, periplasmatic | R-6-Hydroxywarfarin [cytosol] => R-6-Hydroxywarfarin [periplasm] | several | - | - | -
R-6-Hydroxywarfarin diffusion extracellular to periplasm | R-6-Hydroxywarfarin [extracellular space] <=> R-6-Hydroxywarfarin [periplasm] | several | - | - | -
R-7-Hydroxy Warfarin Glucuronate diffusion extracellular to periplasm | R-7-Hydroxy Warfarin Glucuronate [extracellular space] <=> R-7-Hydroxy Warfarin Glucuronate [periplasm] | several | - | - | -
Glucuronate transport in via proton symport R-7-Hydroxy Warfarin Glucuronate, periplasmatic | R-7-Hydroxy Warfarin Glucuronate [periplasm] + proton [periplasm] => R-7-Hydroxy Warfarin Glucuronate [cytosol] + proton [cytosol] | several | - | - | -
beta-glucuronidase reaction product export R-7-Hydroxywarfarin, periplasmatic | R-7-Hydroxywarfarin [cytosol] => R-7-Hydroxywarfarin [periplasm] | several | - | - | -
R-7-Hydroxywarfarin diffusion extracellular to periplasm | R-7-Hydroxywarfarin [extracellular space] <=> R-7-Hydroxywarfarin [periplasm] | several | - | - | -
R-8-Hydroxywarfarin Glucuronate diffusion extracellular to periplasm | R-8-Hydroxywarfarin Glucuronate [extracellular space] <=> R-8-Hydroxywarfarin Glucuronate [periplasm] | several | - | - | -
Glucuronate transport in via proton symport R-8-Hydroxywarfarin Glucuronate, periplasmatic | R-8-Hydroxywarfarin Glucuronate [periplasm] + proton [periplasm] => R-8-Hydroxywarfarin Glucuronate [cytosol] + proton [cytosol] | several | - | - | -
beta-glucuronidase reaction product export R-8-Hydroxywarfarin, periplasmatic | R-8-Hydroxywarfarin [cytosol] => R-8-Hydroxywarfarin [periplasm] | several | - | - | -
R-8-Hydroxywarfarin diffusion extracellular to periplasm | R-8-Hydroxywarfarin [extracellular space] <=> R-8-Hydroxywarfarin [periplasm] | several | - | - | -
Salicin diffusion extracellular to periplasm | Salicin [extracellular space] <=> Salicin [periplasm] | several | - | - | -
salicin transport via PEP:Pyr PTS, periplasmatic | Phosphoenolpyruvate [cytosol] + Salicin [periplasm] => Pyruvate [cytosol] + Salicin 6-phosphate [cytosol] | several | - | - | -
D-glucitol diffusion extracellular to periplasm | D-glucitol [extracellular space] <=> D-glucitol [periplasm] | several | - | - | -
D sorbitol transport via PEPPyr PTS, periplasmatic | Phosphoenolpyruvate [cytosol] + D-glucitol [periplasm] => Pyruvate [cytosol] + D-Sorbitol 6-phosphate [cytosol] | several | - | - | -
beta-glucuronidase reaction product export Sb-611855 (Intermediate Of M3), periplasmatic | Sb-611855 (Intermediate Of M3) [cytosol] => Sb-611855 (Intermediate Of M3) [periplasm] | several | - | - | -
Sb-611855 (Intermediate Of M3) diffusion extracellular to periplasm | Sb-611855 (Intermediate Of M3) [extracellular space] <=> Sb-611855 (Intermediate Of M3) [periplasm] | several | - | - | -
beta-glucuronidase reaction product export Sb_Y (Intermediate Of M4), periplasmatic | Sb_Y (Intermediate Of M4) [cytosol] => Sb_Y (Intermediate Of M4) [periplasm] | several | - | - | -
Sb_Y (Intermediate Of M4) diffusion extracellular to periplasm | Sb_Y (Intermediate Of M4) [extracellular space] <=> Sb_Y (Intermediate Of M4) [periplasm] | several | - | - | -
SCH 488128 diffusion extracellular to periplasm | SCH 488128 [extracellular space] <=> SCH 488128 [periplasm] | several | - | - | -
Glucuronate transport in via proton symport SCH 488128, periplasmatic | proton [periplasm] + SCH 488128 [periplasm] => proton [cytosol] + SCH 488128 [cytosol] | several | - | - | -